One subsystem of filtered-Reactions.tbl (DriesClose/Validation-PaRMMoSaHN), a genome-scale metabolic model of an organism or community that the file does not name: 71 reactions and 3 genes.

1. Succinyl-CoA:acetyl-CoA C-acyltransferase, EC 2.3.1.9, 2.3.1.16
   CoA + 3-Oxoadipyl-CoA → Acetyl-CoA + Succinyl-CoA  (cytosol)
   Genes: HFBJIN_02335 or HFBJIN_18645

2. acetyl-CoA:propanoyl-CoA 2-C-acetyltransferase, EC 2.3.1.9, 2.3.1.16
   Acetyl-CoA + Propionyl-CoA ⇌ CoA + 2-Methylacetoacetyl-CoA  (cytosol)
   Genes: HFBJIN_02335 or HFBJIN_18645

3. butanoyl-CoA:acetyl-CoA C-butanoyltransferase, EC 2.3.1.9, 2.3.1.16
   Acetyl-CoA + Butyryl-CoA ⇌ CoA + 3-Oxohexanoyl-CoA  (cytosol)
   Genes: HFBJIN_02335 or HFBJIN_18645

4. (S)-Hydroxyhexanoyl-CoA:NAD+ oxidoreductase, EC 1.1.1.35
   NAD + (S)-Hydroxyhexanoyl-CoA ⇌ H+ + NADH + 3-Oxohexanoyl-CoA  (cytosol)
   Genes: HFBJIN_01740

5. Octanoyl-CoA:acetyl-CoA C-acyltransferase, EC 2.3.1.9, 2.3.1.16
   Acetyl-CoA + Octanoyl-CoA ⇌ CoA + 3-Oxodecanoyl-CoA  (cytosol)
   Genes: HFBJIN_02335 or HFBJIN_18645

6. (S)-Hydroxydecanoyl-CoA:NAD+ oxidoreductase, EC 1.1.1.35
   NAD + (S)-Hydroxydecanoyl-CoA ⇌ H+ + NADH + 3-Oxodecanoyl-CoA  (cytosol)
   Genes: HFBJIN_01740

7. myristoyl-CoA:acetylCoA C-myristoyltransferase, EC 2.3.1.9, 2.3.1.16
   Acetyl-CoA + Myristoyl-CoA ⇌ CoA + 3-Oxopalmitoyl-CoA  (cytosol)
   Genes: HFBJIN_02335 or HFBJIN_18645

8. (S)-3-Hydroxyhexadecanoyl-CoA:NAD+ oxidoreductase, EC 1.1.1.35
   NAD + (S)-3-Hydroxyhexadecanoyl-CoA ⇌ H+ + NADH + 3-Oxopalmitoyl-CoA  (cytosol)
   Genes: HFBJIN_01740

9. Decanoyl-CoA:acetyl-CoA C-acyltransferase, EC 2.3.1.9, 2.3.1.16
   Acetyl-CoA + Decanoyl-CoA ⇌ CoA + 3-Oxododecanoyl-CoA  (cytosol)
   Genes: HFBJIN_02335 or HFBJIN_18645

10. (S)-3-Hydroxydodecanoyl-CoA:NAD+ oxidoreductase, EC 1.1.1.35
   NAD + (S)-3-Hydroxydodecanoyl-CoA ⇌ H+ + NADH + 3-Oxododecanoyl-CoA  (cytosol)
   Genes: HFBJIN_01740

11. Hexanoyl-CoA:acetyl-CoA C-acyltransferase, EC 2.3.1.9, 2.3.1.16
   Acetyl-CoA + Hexanoyl-CoA ⇌ CoA + 3-Oxooctanoyl-CoA  (cytosol)
   Genes: HFBJIN_02335 or HFBJIN_18645

12. (S)-Hydroxyoctanoyl-CoA:NAD+ oxidoreductase, EC 1.1.1.35
   NAD + (S)-Hydroxyoctanoyl-CoA ⇌ H+ + NADH + 3-Oxooctanoyl-CoA  (cytosol)
   Genes: HFBJIN_01740

13. rxn03796, EC 2.3.1.9, 2.3.1.16
   CoA + Benzoyl acetyl-CoA ⇌ H+ + Acetyl-CoA + Benzoyl-CoA  (cytosol)
   Genes: HFBJIN_02335 or HFBJIN_18645

14. Acyl-CoA:acetyl-CoA C-acyltransferase, EC 2.3.1.9, 2.3.1.16
   Acetyl-CoA + Acyl-CoA ⇌ CoA + 3-Oxoacyl-CoA  (cytosol)
   Genes: HFBJIN_02335 or HFBJIN_18645

15. (3S)-3-Hydroxyacyl-CoA:NAD+ oxidoreductase, EC 1.1.1.35
   NAD + (S)-3-Hydroxyacyl-CoA ⇌ H+ + NADH + 3-Oxoacyl-CoA  (cytosol)
   Genes: HFBJIN_01740

16. Lauroyl-CoA:acetyl-CoA C-acyltransferase, EC 2.3.1.9, 2.3.1.16
   Acetyl-CoA + Lauroyl-CoA ⇌ CoA + 3-Oxotetradecanoyl-CoA  (cytosol)
   Genes: HFBJIN_02335 or HFBJIN_18645

17. (S)-3-Hydroxytetradecanoyl-CoA:NAD+ oxidoreductase, EC 1.1.1.35
   H+ + NADH + 3-Oxotetradecanoyl-CoA → NAD + (S)-3-Hydroxytetradecanoyl-CoA  (cytosol)
   Genes: HFBJIN_01740

18. rxn07681, EC 2.3.1.9, 2.3.1.16
   Acetyl-CoA + OPC6-CoA ⇌ CoA + 3-Oxo-OPC8-CoA  (cytosol)
   Genes: HFBJIN_02335 or HFBJIN_18645

19. rxn07680, EC 1.1.1.35
   NAD + 3-Hydroxy-OPC8-CoA ⇌ H+ + NADH + 3-Oxo-OPC8-CoA  (cytosol)
   Genes: HFBJIN_01740

20. rxn07685, EC 2.3.1.9, 2.3.1.16
   Acetyl-CoA + OPC4-CoA ⇌ CoA + 3-Oxo-OPC6-CoA  (cytosol)
   Genes: HFBJIN_02335 or HFBJIN_18645

21. rxn07684, EC 1.1.1.35
   NAD + 3-Hydroxy-OPC6-CoA ⇌ H+ + NADH + 3-Oxo-OPC6-CoA  (cytosol)
   Genes: HFBJIN_01740

22. rxn07689, EC 2.3.1.9, 2.3.1.16
   Acetyl-CoA + (+)-7-Isojasmonic acid CoA ⇌ CoA + 3-Oxo-OPC4-CoA  (cytosol)
   Genes: HFBJIN_02335 or HFBJIN_18645

23. rxn07688, EC 1.1.1.35
   NAD + 3-Hydroxy-OPC4-CoA ⇌ H+ + NADH + 3-Oxo-OPC4-CoA  (cytosol)
   Genes: HFBJIN_01740

24. rxn07727, EC 2.3.1.9, 2.3.1.16
   Acetyl-CoA + (4Z,7Z,10Z,13Z,16Z,19Z)-Docosahexaenoyl-CoA ⇌ CoA + (6Z,9Z,12Z,15Z,18Z,21Z)-3-Oxotetracosahexa-6,9,12,15,18,21-enoyl-CoA  (cytosol)
   Genes: HFBJIN_02335 or HFBJIN_18645

25. rxn07743, EC 2.3.1.9, 2.3.1.16
   Acetyl-CoA + (4Z,7Z,10Z,13Z,16Z)-Docosapentaenoyl-CoA ⇌ CoA + (6Z,9Z,12Z,15Z,18Z)-3-Oxotetracosapenta-6,9,12,15,18-enoyl-CoA  (cytosol)
   Genes: HFBJIN_02335 or HFBJIN_18645

26. 7-methyl-3-oxo-6-octenoyl-CoA:acetyl-CoA C-acyltransferase, EC 2.3.1.9, 2.3.1.16
   CoA + 7-Methyl-3-oxo-6-octenoyl-CoA ⇌ Acetyl-CoA + 5-Methylhex-4-enoyl-CoA  (cytosol)
   Genes: HFBJIN_02335 or HFBJIN_18645

27. 3-methylcrotonyl-CoA:acetyl-CoA C-acyltransferase, EC 2.3.1.9, 2.3.1.16
   CoA + 5-Methyl-3-oxo-4-hexenoyl-CoA ⇌ H+ + Acetyl-CoA + Dimethylacryloyl-CoA  (cytosol)
   Genes: HFBJIN_02335 or HFBJIN_18645

28. Butanoate:CoA ligase (AMP-forming), EC 6.2.1.3
   ATP + CoA + Butyrate → PPi + H+ + AMP + Butyryl-CoA  (cytosol)

29. Palmitate:CoA ligase (AMP-forming), EC 6.2.1.3
   ATP + CoA + Palmitate → PPi + H+ + AMP + Palmitoyl-CoA  (cytosol)

30. (S)-3-Hydroxybutanoyl-CoA:NAD+ oxidoreductase, EC 1.1.1.35
   NAD + (S)-3-Hydroxybutyryl-CoA ⇌ H+ + NADH + Acetoacetyl-CoA  (cytosol)
   Genes: HFBJIN_01740

31. 3alpha,7alpha,24-trihydroxy-5beta-cholestanoyl-CoA:NAD+ oxidoreductase, EC 1.1.1.35
   NAD + 3alpha,7alpha,24-Trihydroxy-5beta-cholestanoyl-CoA ⇌ H+ + NADH + 3alpha,7alpha-Dihydroxy-5beta-24-oxocholestanoyl-CoA  (cytosol)
   Genes: HFBJIN_01740

32. acetyl-CoA C-acyltransferase, putative / 3-ketoacyl-CoA thiolase, putative, EC 2.3.1.9, 2.3.1.16
   CoA + 3alpha,7alpha-Dihydroxy-5beta-24-oxocholestanoyl-CoA → Propionyl-CoA + Chenodeoxyglycocholoyl-CoA  (cytosol)
   Genes: HFBJIN_02335 or HFBJIN_18645

33. 3alpha,7alpha,12alpha,24-tetrahydroxy-5beta-cholestanoyl-CoA:NAD+ oxidoreductase, EC 1.1.1.35
   NAD + 3alpha,7alpha,12alpha,24-Tetrahydroxy-5beta-cholestanoyl-CoA ⇌ H+ + NADH + 3alpha,7alpha,12alpha-Trihydroxy-5beta-24-oxocholestanoyl-CoA  (cytosol)
   Genes: HFBJIN_01740

34. 3alpha,7alpha,12alpha,24-tetrahydroxy-5beta-cholestanoyl-CoA:NAD+ oxidoreductase, EC 1.1.1.35
   NAD + (24R,25R)-3alpha,7alpha,12alpha,24-Tetrahydroxy-5beta-cholestan-26- oyl-CoA ⇌ H+ + NADH + 3alpha,7alpha,12alpha-Trihydroxy-5beta-24-oxocholestanoyl-CoA  (cytosol)
   Genes: HFBJIN_01740

35. (3S)-3-Hydroxyacyl-CoA:NAD+ oxidoreductase, EC 1.1.1.35
   NAD + (Hydroxymethylphenyl)succinyl-CoA ⇌ H+ + NADH + Benzoylsuccinyl-CoA  (cytosol)
   Genes: HFBJIN_01740

36. (S)-3-hydroxyacyl-CoA:NAD+ oxidoreductase, EC 1.1.1.35
   H+ + NADH + 3-Oxoadipyl-CoA → NAD + (3S)-3-Hydroxyadipyl-CoA  (cytosol)
   Genes: HFBJIN_01740

37. FACOAL140(ISO), EC 6.2.1.3
   ATP + CoA + fa1 → PPi + AMP + fa1coa  (cytosol)

38. FACOAL150(anteiso), EC 6.2.1.3
   ATP + CoA + fa4 → PPi + AMP + fa4coa  (cytosol)

39. FACOAL150(ISO), EC 6.2.1.3
   ATP + CoA + fa3 → PPi + AMP + fa3coa  (cytosol)

40. FACOAL160(ISO), EC 6.2.1.3
   ATP + CoA + fa6 → PPi + AMP + fa6coa  (cytosol)

41. FACOAL170(anteiso), EC 6.2.1.3
   ATP + CoA + fa12 → PPi + AMP + fa12coa  (cytosol)

42. FACOAL170(ISO), EC 6.2.1.3
   ATP + CoA + fa11 → PPi + AMP + fa11coa  (cytosol)

43. acyl-coenzyme A ligase, EC 6.2.1.3
   ATP + CoA + Myristic acid → PPi + H+ + AMP + Myristoyl-CoA  (cytosol)

44. 3-hydroxy-5-methylhex-4-enoyl-CoA:NAD+ oxidoreductase, EC 1.1.1.35
   NAD + 3-Hydroxy-5-methylhex-4-enoyl-CoA ⇌ H+ + NADH + 5-Methyl-3-oxo-4-hexenoyl-CoA  (cytosol)
   Genes: HFBJIN_01740

45. fatty-acid-CoA ligase (decanoate transport via vectoral Co-A coupling), EC 6.2.1.3
   ATP [cytosol] + CoA [cytosol] + H+ [extracellular space] + Decanoate [extracellular space] → PPi [cytosol] + 2 H+ [cytosol] + AMP [cytosol] + Decanoyl-CoA [cytosol]

46. fatty-acid-CoA ligase (dodecanoate transport via vectoral Co-A coupling), EC 6.2.1.3
   ATP [cytosol] + CoA [cytosol] + H+ [extracellular space] + ddca [extracellular space] → PPi [cytosol] + 2 H+ [cytosol] + AMP [cytosol] + Lauroyl-CoA [cytosol]

47. fatty-acid-CoA ligase (tetradecanoate transport via vectoral Co-A coupling), EC 6.2.1.3
   ATP [cytosol] + CoA [cytosol] + H+ [extracellular space] + Myristic acid [extracellular space] → PPi [cytosol] + 2 H+ [cytosol] + AMP [cytosol] + Myristoyl-CoA [cytosol]

48. fatty-acid-CoA ligase (tetradecenoate transport via vectoral Co-A coupling), EC 6.2.1.3
   ATP [cytosol] + CoA [cytosol] + H+ [extracellular space] + tetradecenoate [extracellular space] → PPi [cytosol] + H+ [cytosol] + AMP [cytosol] + Tetradecenoyl-CoA [cytosol]

49. fatty-acid-CoA ligase (hexadecanoate transport via vectoral Co-A coupling), EC 6.2.1.3
   ATP [cytosol] + CoA [cytosol] + H+ [extracellular space] + Palmitate [extracellular space] → PPi [cytosol] + 2 H+ [cytosol] + AMP [cytosol] + Palmitoyl-CoA [cytosol]

50. fatty-acid-CoA ligase (hexadecenoate transport via vectoral Co-A coupling), EC 6.2.1.3
   ATP [cytosol] + CoA [cytosol] + H+ [extracellular space] + hexadecenoate [extracellular space] → PPi [cytosol] + H+ [cytosol] + AMP [cytosol] + Hexadecenoyl-CoA [cytosol]

51. fatty-acid-CoA ligase (octadecanoate transport via vectoral Co-A coupling), EC 6.2.1.3
   ATP [cytosol] + CoA [cytosol] + H+ [extracellular space] + ocdca [extracellular space] → PPi [cytosol] + 2 H+ [cytosol] + AMP [cytosol] + strcoa [cytosol]

52. fatty-acid-CoA ligase (octadecenoate transport via vectoral Co-A coupling), EC 6.2.1.3
   ATP [cytosol] + CoA [cytosol] + H+ [extracellular space] + octadecenoate [extracellular space] → PPi [cytosol] + H+ [cytosol] + AMP [cytosol] + Octadecenoyl-CoA [cytosol]

53. fatty-acid-CoA ligase (hexanoate transport via vectoral Co-A coupling), EC 6.2.1.3
   ATP [cytosol] + CoA [cytosol] + H+ [extracellular space] + Hexanoate [extracellular space] → PPi [cytosol] + 2 H+ [cytosol] + AMP [cytosol] + Hexanoyl-CoA [cytosol]

54. fatty-acid-CoA ligase (octanoate transport via vectoral Co-A coupling), EC 6.2.1.3
   ATP [cytosol] + CoA [cytosol] + H+ [extracellular space] + octanoate [extracellular space] → PPi [cytosol] + 2 H+ [cytosol] + AMP [cytosol] + Octanoyl-CoA [cytosol]

55. 3-hydroxyacyl-CoA dehydrogenase (3-oxooctadecanoyl-CoA), EC 1.1.1.35
   NAD + (S)-3-Hydroxyoctadecanoyl-CoA → H+ + NADH + 3-Oxostearoyl-CoA  (cytosol)
   Genes: HFBJIN_01740

56. 3-ketoacyl-CoA thiolase, EC 2.3.1.9, 2.3.1.16
   CoA + 3-Oxostearoyl-CoA → H+ + Acetyl-CoA + Palmitoyl-CoA  (cytosol)
   Genes: HFBJIN_02335 or HFBJIN_18645

57. octanoyl-CoA ligase, EC 6.2.1.3
   ATP + CoA + octanoate → PPi + H+ + AMP + Octanoyl-CoA  (cytosol)

58. fatty-acid--CoA ligase (octadecynoate), EC 6.2.1.3
   ATP + CoA + octadecynoate → PPi + AMP + Octadecynoyl-CoA  (cytosol)

59. acyl-coenzyme A ligase, EC 6.2.1.3
   ATP + CoA + ocdca → PPi + H+ + AMP + strcoa  (cytosol)

60. acyl-coenzyme A ligase, EC 6.2.1.3
   ATP + CoA + ddca → PPi + H+ + AMP + Lauroyl-CoA  (cytosol)

61. fatty-acid--CoA ligase (decanoate), peroxisomal, EC 6.2.1.3
   ATP + CoA + Decanoate → PPi + H+ + AMP + Decanoyl-CoA  (cytosol)

62. fatty-acid--CoA ligase (Iso-C16:1), EC 6.2.1.3
   ATP + CoA + Fatty acid (Iso-C16:1) ⇌ PPi + H+ + AMP + Iso-C16:1 CoA  (cytosol)

63. fatty-acid--CoA ligase (anteiso-C17:1), EC 6.2.1.3
   ATP + CoA + Fatty acid (Anteiso-C17:1) ⇌ PPi + H+ + AMP + Anteiso-C17:1 CoA  (cytosol)

64. fatty-acid--CoA ligase (Iso-C17:1), EC 6.2.1.3
   ATP + CoA + Fatty acid (Iso-C17:1) ⇌ PPi + H+ + AMP + Iso-C17:1 CoA  (cytosol)

65. fatty-acid--CoA ligase (Iso-C14:0), EC 6.2.1.3
   ATP + CoA + fa1 → PPi + AMP + Iso-C14:0 CoA  (cytosol)

66. fatty-acid--CoA ligase (anteiso-C15:0), EC 6.2.1.3
   ATP + CoA + fa4 → PPi + AMP + Anteiso-C15:0 CoA  (cytosol)

67. fatty-acid--CoA ligase (Iso-C15:0), EC 6.2.1.3
   ATP + CoA + fa3 → PPi + AMP + Iso-C15:0 CoA  (cytosol)

68. fatty-acid--CoA ligase (Iso-C16:0), EC 6.2.1.3
   ATP + CoA + fa6 → PPi + AMP + Iso-C16:0 CoA  (cytosol)

69. fatty-acid--CoA ligase (Iso-C17:0), EC 6.2.1.3
   ATP + CoA + fa11 → PPi + AMP + Iso-C17:0 CoA  (cytosol)

70. acyl coa transferase (c18:1(c9)), EC 6.2.1.3
   ATP + CoA + Oleate → PPi + H+ + AMP + cis-octadec-9-enoyl-coa  (cytosol)

71. 3-Hydroxy-2-methylpropanoate:NAD+ oxidoreductase, EC 1.1.1.35
   NAD + (2R)-3-hydroxy-2-methylpropanoate ⇌ H+ + NADH + (2S)-2-methyl-3-oxopropanoate  (cytosol)
   Genes: HFBJIN_01740

Genes: HFBJIN_02335, HFBJIN_18645, HFBJIN_01740

Subsystem: fatty acid salvage